Model Exported from COBRA Toolbox (hongzhonglu/yeast_GEM_multi_omics_analysis): Transport [c, v]
Organism: Saccharomyces cerevisiae S288C
33 reactions and 9 genes.

1. reduced glutathione via ABC system (r_0964)
   ATP + glutathione + H2O => ADP + glutathione + H+ + phosphate  (cytoplasm)
   Genes: YCF1

2. glutathione transport (r_1168)
   glutathione (s_0750) <=> glutathione (s_0753)  (cytoplasm)
   Genes: YCF1 or BPT1

3. glycogen vacuolar 'transport' via autophagy (r_1174)
   glycogen (s_0773) => glycogen (s_0774)  (cytoplasm)

4. L-aspartate transport (r_1189)
   H+ (s_0802) + L-aspartate (s_0977) => H+ (s_0794) + L-aspartate (s_0973)  (cytoplasm)
   Genes: AVT6

5. L-glutamate transport (r_1195)
   H+ (s_0802) + L-glutamate (s_0996) => H+ (s_0794) + L-glutamate (s_0991)  (cytoplasm)
   Genes: AVT6

6. putrescine transport (r_1252)
   H+ (s_0802) + putrescine (s_1389) <=> H+ (s_0794) + putrescine (s_1391)  (cytoplasm)
   Genes: TPO1 or TPO4

7. spermidine transport (r_1261)
   H+ (s_0802) + spermidine (s_1439) <=> H+ (s_0794) + spermidine (s_1441)  (cytoplasm)
   Genes: TPO1 or TPO4

8. spermine transport (r_1263)
   H+ (s_0802) + spermine (s_1442) <=> H+ (s_0794) + spermine (s_1444)  (cytoplasm)
   Genes: TPO2 or TPO1 or TPO4 or TPO3

9. H+ diffusion (r_1831)
   H+ (s_0794) <=> H+ (s_0802)  (cytoplasm)

10. trehalose vacuolar transport (r_2080)
   trehalose (s_1520) <=> trehalose (s_1522)  (cytoplasm)

11. water diffusion (r_2099)
   H2O (s_0803) <=> H2O (s_0810)  (cytoplasm)

12. Probable vacuolar amino acid transporter YPQ3 (PQ-loop repeat-containing protein 3) (Protein RTC2) (Restriction of telomere capping protein 2) (r_4161)
   L-arginine (s_0968) <=> L-arginine (s_0965)  (cytoplasm)
   Genes: RTC2 or YPQ2
   Note: added after new annotation (PR #142)

13. Probable vacuolar amino acid transporter YPQ3 (PQ-loop repeat-containing protein 3) (Protein RTC2) (Restriction of telomere capping protein 2) (r_4162)
   L-histidine (s_1009) <=> L-histidine (s_1006)  (cytoplasm)
   Genes: RTC2 or YPQ2
   Note: added after new annotation (PR #142)

14. Probable vacuolar amino acid transporter YPQ3 (PQ-loop repeat-containing protein 3) (Protein RTC2) (Restriction of telomere capping protein 2) (r_4163)
   L-lysine (s_1028) <=> L-lysine (s_1025)  (cytoplasm)
   Genes: RTC2 or YPQ2
   Note: added after new annotation (PR #142)

15. L-alanyl-L-glutamate transport in via proton symport (r_4399)
   H+ (s_0794) + Ala-Glu (s_4038) <=> H+ (s_0802) + Ala-Glu (s_4039)  (cytoplasm)

16. Ala-Thr transport via proton symport (r_4401)
   H+ (s_0794) + Ala-Thr (s_4041) <=> H+ (s_0802) + Ala-Thr (s_4042)  (cytoplasm)
   Note: added after the Biolog update (PR #149); Ala-Thr_N Source

17. Gly-Met transport via proton symport (r_4423)
   H+ (s_0794) + Gly-Met (s_4086) <=> H+ (s_0802) + Gly-Met (s_4087)  (cytoplasm)

18. Gly-Gln transport via proton symport (r_4425)
   H+ (s_0794) + Gly-Gln (s_4057) <=> H+ (s_0802) + Gly-Gln (s_4058)  (cytoplasm)

19. Ala-Gln transport via proton symport (r_4426)
   H+ (s_0794) + Ala-Gln (s_4035) <=> H+ (s_0802) + Ala-Gln (s_4036)  (cytoplasm)

20. Ala-His transport via proton symport (r_4430)
   H+ (s_0794) + Ala-His (s_4051) <=> H+ (s_0802) + Ala-His (s_4052)  (cytoplasm)

21. ala-L-asp-L transport via proton symport (r_4431)
   H+ (s_0794) + Ala-Asp (s_4120) <=> H+ (s_0802) + Ala-Asp (s_4121)  (cytoplasm)

22. Gly-Glu transport via proton symport (cytosol to vacuole) (r_4438)
   H+ (s_0794) + Gly-Glu (s_4060) <=> H+ (s_0802) + Gly-Glu (s_4061)  (cytoplasm)
   Note: added after the Biolog update (PR #149); Gly-Glu_N Source

23. L-methionine transport, vacuoluar (r_4440)
   L-methionine (s_1029) <=> L-methionine (s_3758)  (cytoplasm)
   Note: added after the Biolog update (PR #149); L-methionine_N Source

24. L-threonine transport, vacuoluar (r_4441)
   L-threonine (s_1045) <=> L-threonine (s_4043)  (cytoplasm)
   Note: added after the Biolog update (PR #149); L-threonine_N Source

25. Met-Ala transport via proton symport (cytosol to vacuole) (r_4449)
   H+ (s_0794) + Met-Ala (s_4144) <=> H+ (s_0802) + Met-Ala (s_3757)  (cytoplasm)
   Note: added after the Biolog update (PR #149); Met-Ala_N Source

26. Ala-Leu transport via proton symport (cytosol to vacuole) (r_4472)
   H+ (s_0794) + Ala-Leu (s_4169) <=> H+ (s_0802) + Ala-Leu (s_3840)  (cytoplasm)
   Note: added after the Biolog update (PR #149); Ala-Leu_N Source

27. L-alanylglycine transport via proton antiport (r_4474)
   H+ (s_0794) + Ala-Gly (s_4171) <=> H+ (s_0802) + Ala-Gly (s_3838)  (cytoplasm)

28. Gly-Asn transport via proton symport (r_4479)
   H+ (s_0794) + Gly-Asn (s_4054) <=> H+ (s_0802) + Gly-Asn (s_4055)  (cytoplasm)
   Note: added after the Biolog update (PR #149); Gly-Asn_N Source

29. L-alanine transport in via proton symport (r_4482)
   H+ (s_0794) + L-alanine (s_0955) <=> H+ (s_0802) + L-alanine (s_3759)  (cytoplasm)

30. Glycine transport (vacuole) (r_4483)
   H+ (s_0794) + L-glycine (s_1003) <=> H+ (s_0802) + L-glycine (s_3839)  (cytoplasm)

31. ATP transport (r_4619)
   ATP (s_0434) + ADP (s_3883) <=> ADP (s_0394) + ATP (s_3881)  (cytoplasm)

32. D-mannose 6-phosphate transport (r_4620)
   D-mannose 6-phosphate (s_0574) <=> D-mannose 6-phosphate (s_3898)  (cytoplasm)

33. polyphosphate transport, v-c (r_4744)
   H+ (s_0802) + polyphosphate (s_4290) <=> H+ (s_0794) + polyphosphate (s_4018)  (cytoplasm)
   Note: Volatile esters and polyphosphate curation (PR #337)